Path2Models BMID000000142682: Nitrogen metabolism
Organism: Ruminococcus torques L2-14
9 reactions and 13 genes.
The model assigns no subsystems; reactions are grouped by the KEGG pathway of their KEGG reaction, so a group may be only a fragment of its pathway. Arrows are two-way because the pipeline did not curate directions.

1. L-Glutamate:ammonia ligase (ADP-forming), EC 6.3.1.2
   H(+) + L-glutamine zwitterion + ADP + phosphate ⇌ NH4(+) + ATP + L-glutamate  (intracellular)
   Genes: RTO_14420 or RTO_29470
   KEGG R00253

2. L-Glutamate:NADP+ oxidoreductase (transaminating), EC 1.4.1.13
   H(+) + 2-oxoglutarate + L-glutamine zwitterion + NADPH ⇌ NADP(+) + 2 L-glutamate  (intracellular)
   Genes: RTO_06290 or RTO_15850 or RTO_21770 or RTO_17910 or RTO_19900 or RTO_06950 or RTO_16880
   KEGG R00114

3. L-glutamate:NAD+ oxidoreductase (transaminating), EC 1.4.1.14
   H(+) + NADH(2-) + 2-oxoglutarate + L-glutamine zwitterion ⇌ NAD(+) + 2 L-glutamate  (intracellular)
   Genes: RTO_06290 or RTO_15850 or RTO_21770 or RTO_17910 or RTO_19900 or RTO_06950 or RTO_16880
   KEGG R00093

4. L-Glutamate:NADP+ oxidoreductase (deaminating), EC 1.4.1.13, 1.4.1.2, 1.4.1.3, 1.4.1.4
   H2O + NADP(+) + L-glutamate ⇌ H(+) + NH4(+) + 2-oxoglutarate + NADPH  (intracellular)
   Genes: RTO_19900 or RTO_06290 or RTO_15850 or RTO_17910 or RTO_21770
   KEGG R00248

5. L-glutamate:NAD+ oxidoreductase (deaminating), EC 1.4.1.2, 1.4.1.3, 1.4.1.4
   H2O + NAD(+) + L-glutamate ⇌ H(+) + NADH(2-) + NH4(+) + 2-oxoglutarate  (intracellular)
   Genes: RTO_19900 or RTO_06290 or RTO_15850 or RTO_17910 or RTO_21770
   KEGG R00243

6. reduced ferredoxin:dinitrogen oxidoreductase (ATP-hydrolysing), EC 1.18.6.1
   8 H(+) + 8 reduced ferredoxin + 16 H2O + 16 ATP + dinitrogen ⇌ 2 NH4(+) + 8 oxidized ferredoxin + 16 ADP + 16 phosphate + H2  (intracellular)
   Genes: RTO_03610 or RTO_03680
   KEGG R05185

7. Reduced flavodoxin:dinitrogen oxidoreductase (ATP-hydrolysing), EC 1.19.6.1
   H2O + ATP + 6 a reduced flavodoxin + dinitrogen ⇌ 2 NH4(+) + 6 an oxidized flavodoxin + ADP + phosphate  (intracellular)
   Genes: RTO_03610 or RTO_03680
   KEGG R05186

8. Carbon-dioxide:ammonia ligase (ADP-forming,carbamate-phosphorylating), EC 6.3.4.16
   3 H(+) + carbamoyl phosphate(2-) + 2 ADP + phosphate ⇌ CO(2) + NH4(+) + H2O + 2 ATP  (intracellular)
   Genes: RTO_06530 or RTO_24200
   KEGG R00149

9. ATP:carbamate phosphotransferase, EC 2.7.2.2, 6.3.4.16
   ATP + carbamate ⇌ carbamoyl phosphate(2-) + ADP  (intracellular)
   Genes: RTO_06530 or RTO_24200
   KEGG R01395

Genes: RTO_06290, RTO_15850, RTO_21770, RTO_17910, RTO_19900, RTO_06950, RTO_16880, RTO_14420, RTO_29470, RTO_03610, RTO_03680, RTO_06530, RTO_24200